C_acetobutylicum (DriesClose/Validation-PaRMMoSaHN): docosahexaenoate metabolites biosynthesis
Organism: an organism or community that the file does not name
5 reactions and 1 gene.

1. ethylene oxide hydrolase (rxn04074_c0), EC 3.3.2.10
   H2O + Ethylene oxide -> 1,2-Ethanediol  (cytosol)
   Genes: BCPNCO_03850

2. 14,15-EET hydrolase (rxn04911_c0), EC 3.3.2.10
   H2O + 14,15-EET <-> 14,15-DHET  (cytosol)
   Genes: BCPNCO_03850

3. 11,12-EET hydrolase (rxn04912_c0), EC 3.3.2.10
   H2O + 11,12-EET <-> 11,12-DHET  (cytosol)
   Genes: BCPNCO_03850

4. 8,9-EET hydrolase (rxn04913_c0), EC 3.3.2.10
   H2O + 8,9-EET <-> 8,9-DHET  (cytosol)
   Genes: BCPNCO_03850

5. 5,6-EET hydrolase (rxn04914_c0), EC 3.3.2.10
   H2O + 5,6-EET <-> 5,6-DHET  (cytosol)
   Genes: BCPNCO_03850